One subsystem of 28035.9 (emmamglass/PATHGENN), a genome-scale metabolic model of Staphylococcus lugdunensis: 11 reactions and 15 genes.
The model file names no subsystems; reactions are grouped by the subsystem or pathway that their identifiers have in BiGG, VMH, KEGG or MetaCyc, so a group may be only a fragment of its pathway.
The model names genes by KEGG entries, such as slg:SLGD_00902. These are probably homologs, not this organism's own genes.

1. 5-Hydroxyindoleacetaldehyde:NAD+ oxidoreductase, EC 1.2.1.3
   5-Hydroxyindoleacetaldehyde + H2O + NAD <-> 5-Hydroxyindoleacetate + NADH + 2 H+  (cytosol)
   Genes: slg:SLGD_00902 or slg:SLGD_00479 or slg:SLGD_01007

2. 2-Amino-3-carboxymuconate semialdehyde carboxy-lyase, EC 4.1.1.45
   2-Amino-3-carboxymuconate semialdehyde + H+ -> 2-Aminomuconate semialdehyde + CO2  (cytosol)
   Genes: pus:CKA81_00065 or rhz:RHPLAN_49880

3. Arylformamidase, EC 3.5.1.9
   N-Formylkynurenine + H2O <-> L-Kynurenine + Formate + H+  (cytosol)
   Genes: boj:CBF45_12455 or smu:SMU_1172c

4. Aryl-formylamine amidohydrolase, EC 3.5.1.9
   5-Hydroxy-N-formylkynurenine + H2O <-> 5-Hydroxykynurenine + Formate + H+  (cytosol)
   Genes: boj:CBF45_12455 or smu:SMU_1172c

5. N-Formylanthranilate amidohydrolase, EC 3.5.1.9
   Formylanthranilate + H2O <-> Anthranilate + Formate + H+  (cytosol)
   Genes: boj:CBF45_12455 or smu:SMU_1172c

6. Indole Acetamide Hydrolase, EC 3.5.1.4
   Indole-3-acetamide + H2O -> NH3 + Indoleacetate  (cytosol)
   Genes: vei:Veis_0353 or slg:SLGD_02570 or lagg:B0E33_10030

7. Indole-3-acetaldehyde:NAD+ oxidoreductase, EC 1.2.1.3
   Indoleacetaldehyde + H2O + NAD <-> Indoleacetate + NADH + 2 H+  (cytosol)
   Genes: slg:SLGD_00902 or slg:SLGD_00479 or slg:SLGD_01007

8. 2-Aminomuconate Aminohydrolase, EC 3.5.99.5
   o-Aminomuconate + H2O -> 4-Oxalocrotonate + NH3  (cytosol)
   Genes: nib:GU926_15625

9. Hydorogen-peroxide:hydrogen-peroxide oxidoreductase, EC 1.11.1.21, 1.11.1.6
   2 3-Hydroxyanthranilate + 4 O2 -> 2 O2- + Cinnavalininate + 2 H2O2 + 2 H+  (cytosol)
   Genes: slg:SLGD_01564 or rsa:RSal33209_0845

10. Indolepyruvate Decarboxylase, EC 4.1.1.43, 4.1.1.74
   Indolepyruvate + H+ <-> CO2 + Indoleacetaldehyde  (cytosol)
   Genes: sff:FOB90_05805

11. 2-Oxoadipate Dehydrogenase Complex, EC 1.2.4.2, 1.8.1.4, 2.3.1.61
   NAD + CoA + 2-Oxoadipate <-> Glutaryl-CoA + NADH + CO2  (cytosol)
   Genes: slg:SLGD_01507

Genes: slg:SLGD_00902, slg:SLGD_00479, slg:SLGD_01007, pus:CKA81_00065, rhz:RHPLAN_49880, boj:CBF45_12455, smu:SMU_1172c, vei:Veis_0353, slg:SLGD_02570, lagg:B0E33_10030, nib:GU926_15625, slg:SLGD_01564, rsa:RSal33209_0845, sff:FOB90_05805, slg:SLGD_01507

Subsystem: Tryptophan metabolism